Valine, leucine and isoleucine biosynthesis in an organism or community that the file does not name
Subsystem of bin2.fa_assembly.RAST.mdl (vicru93/Community-scale-metabolic-modelling-in-AD), a genome-scale metabolic model of an organism or community that the file does not name. It holds 10 reactions and 16 genes.
The model file names no subsystems; reactions are grouped by the subsystem or pathway that their identifiers have in BiGG, VMH, KEGG or MetaCyc, so a group may be only a fragment of its pathway.

1. (R)-2,3-Dihydroxy-3-methylpentanoate:NADP+ oxidoreductase (isomerizing), EC 1.1.1.86
   NADP + 2,3-Dihydroxy-3-methylvalerate <=> NADPH + H+ + (R)-3-Hydroxy-3-methyl-2-oxopentanoate  (cytosol)
   Genes: bin2.fa_assembly.RAST.CDS.369 or (bin2.fa_assembly.RAST.CDS.369 and bin2.fa_assembly.RAST.CDS.369_mRNA)
   KEGG R05068; MetaNetX MNXR134506, MNXR100905

2. (S)-2-Aceto-2-hydroxybutanoate:NADP+ oxidoreductase (isomerizing), EC 5.4.99.3, 1.1.1.86
   2-Aceto-2-hydroxybutanoate <=> (R)-3-Hydroxy-3-methyl-2-oxopentanoate  (cytosol)
   Genes: bin2.fa_assembly.RAST.CDS.369 or (bin2.fa_assembly.RAST.CDS.369 and bin2.fa_assembly.RAST.CDS.369_mRNA)
   Rhea 25407; KEGG R05069; MetaNetX MNXR134507, MNXR100903

3. (R)-2,3-Dihydroxy-3-methylpentanoate hydro-lyase, EC 4.2.1.9
   2,3-Dihydroxy-3-methylvalerate => H2O + 3MOP  (cytosol)
   Genes: bin2.fa_assembly.RAST.CDS.902_mRNA and bin2.fa_assembly.RAST.CDS.447 and bin2.fa_assembly.RAST.CDS.683_mRNA and bin2.fa_assembly.RAST.CDS.447_mRNA and bin2.fa_assembly.RAST.CDS.902 and bin2.fa_assembly.RAST.CDS.683
   Rhea 27695, 27697; KEGG R05070; MetaNetX MNXR97359, MNXR134508

4. (R)-2,3-Dihydroxy-3-methylbutanoate:NADP+ oxidoreductase (isomerizing), EC 1.1.1.86
   NADP + 2,3-Dihydroxy-isovalerate <=> NADPH + H+ + 2-Oxo-3-hydroxyisovalerate  (cytosol)
   Genes: bin2.fa_assembly.RAST.CDS.369 or (bin2.fa_assembly.RAST.CDS.369 and bin2.fa_assembly.RAST.CDS.369_mRNA)
   Rhea 31142; KEGG R04440; MetaNetX MNXR134439, MNXR100904

5. rxn05109, EC 2.3.1.182
   H2O + Pyruvate + Acetyl-CoA => CoA + H+ + D-Citramalate  (cytosol)
   Genes: bin2.fa_assembly.RAST.CDS.886_mRNA and bin2.fa_assembly.RAST.CDS.886
   Rhea 19048; KEGG R07399; MetaNetX MNXR111048

6. pyruvate:2-oxobutanoate acetaldehydetransferase (decarboxylating), EC 2.2.1.6
   Pyruvate + H+ + 2-Oxobutyrate => CO2 + 2-Aceto-2-hydroxybutanoate  (cytosol)
   Genes: bin2.fa_assembly.RAST.CDS.682 and bin2.fa_assembly.RAST.CDS.2436_mRNA and bin2.fa_assembly.RAST.CDS.681_mRNA and bin2.fa_assembly.RAST.CDS.682_mRNA and bin2.fa_assembly.RAST.CDS.681 and bin2.fa_assembly.RAST.CDS.2436
   Rhea 27655, 27657; KEGG R08648; MetaNetX MNXR95260, MNXR135723

7. pyruvate:pyruvate acetaldehydetransferase (decarboxylating), EC 2.2.1.6, 4.1.3.18
   2 Pyruvate + H+ => CO2 + (2S)-2-hydroxy-2-methyl-3-oxobutanoate  (cytosol)
   Genes: bin2.fa_assembly.RAST.CDS.682 and bin2.fa_assembly.RAST.CDS.2436_mRNA and bin2.fa_assembly.RAST.CDS.681_mRNA and bin2.fa_assembly.RAST.CDS.682_mRNA and bin2.fa_assembly.RAST.CDS.681 and bin2.fa_assembly.RAST.CDS.2436
   Rhea 25252; KEGG R00226; MetaNetX MNXR95271

8. (R)-2,3-Dihydroxy-3-methylbutanoate hydro-lyase, EC 4.2.1.9
   (2R)-2,3-dihydroxy-3-methylbutanoate => H2O + 3-Methyl-2-oxobutanoate  (cytosol)
   Genes: bin2.fa_assembly.RAST.CDS.902_mRNA and bin2.fa_assembly.RAST.CDS.447 and bin2.fa_assembly.RAST.CDS.683_mRNA and bin2.fa_assembly.RAST.CDS.447_mRNA and bin2.fa_assembly.RAST.CDS.902 and bin2.fa_assembly.RAST.CDS.683
   Rhea 24812; KEGG R04441; MetaNetX MNXR97358

9. acetyl-CoA:3-methyl-2-oxobutanoate C-acetyltransferase (thioester-hydrolysing, carboxymethyl-forming), EC 4.1.3.12, 2.3.3.13
   H2O + Acetyl-CoA + 3-Methyl-2-oxobutanoate => 2-Isopropylmalate + CoA + H+  (cytosol)
   Rhea 21525, 21527; KEGG R01213; MetaNetX MNXR100879, MNXR132738

10. 2-Oxo-4-methyl-3-carboxypentanoate decarboxylation
   H+ + 2-isopropyl-3-oxosuccinate => CO2 + 4MOP  (cytosol)
   Rhea 25079, 25081; KEGG R01652; MetaNetX MNXR102180

Genes: bin2.fa_assembly.RAST.CDS.369, bin2.fa_assembly.RAST.CDS.369_mRNA, bin2.fa_assembly.RAST.CDS.902_mRNA, bin2.fa_assembly.RAST.CDS.447, bin2.fa_assembly.RAST.CDS.683_mRNA, bin2.fa_assembly.RAST.CDS.447_mRNA, bin2.fa_assembly.RAST.CDS.902, bin2.fa_assembly.RAST.CDS.683, bin2.fa_assembly.RAST.CDS.886_mRNA, bin2.fa_assembly.RAST.CDS.886, bin2.fa_assembly.RAST.CDS.682, bin2.fa_assembly.RAST.CDS.2436_mRNA, bin2.fa_assembly.RAST.CDS.681_mRNA, bin2.fa_assembly.RAST.CDS.682_mRNA, bin2.fa_assembly.RAST.CDS.681, bin2.fa_assembly.RAST.CDS.2436